One subsystem of L_lactis_3A (DriesClose/Validation-PaRMMoSaHN), a genome-scale metabolic model of an organism or community that the file does not name: 22 reactions and 7 genes.

reaction | equation | compartment | EC | gene rule | PMID
acetyl-CoA:oxaloacetate C-acetyltransferase (thioester-hydrolysing) | H2O + Acetyl-CoA + Oxaloacetate → H+ + CoA + Citrate | cytosol | 2.3.3.3, 2.3.3.16, 2.3.3.1, 4.1.3.7 | EABAIN_03345 | -
citrate hydroxymutase | Citrate ⇌ Isocitrate | cytosol | 4.2.1.3, 4.2.1.4 | EABAIN_03350 | -
Isocitrate:NADP+ oxidoreductase (decarboxylating) | NADP + Isocitrate → CO2 + 2-Oxoglutarate + NADPH | cytosol | 1.1.1.42 | EABAIN_03355 | -
Isocitrate:NADP+ oxidoreductase (decarboxylating) | NADP + Isocitrate ⇌ H+ + NADPH + Oxalosuccinate | cytosol | 1.1.1.42 | EABAIN_03355 | -
oxalosuccinate carboxy-lyase (2-oxoglutarate-forming) | H+ + Oxalosuccinate → CO2 + 2-Oxoglutarate | cytosol | 1.1.1.42 | EABAIN_03355 | -
Isocitrate:NADP+ oxidoreductase | NADP + D-threo-Isocitric acid ⇌ H+ + NADPH + Oxalosuccinate | cytosol | 1.1.1.42 | EABAIN_03355 | -
Isocitrate:NADP+ oxidoreductase | NADP + D-erythro-Isocitric acid ⇌ H+ + NADPH + Oxalosuccinate | cytosol | 1.1.1.42 | EABAIN_03355 | -
isocitrate hydro-lyase (cis-aconitate-forming) | Isocitrate ⇌ H2O + cis-Aconitate | cytosol | 4.2.1.3, 4.2.1.4 | EABAIN_03350 | -
citrate hydro-lyase (cis-aconitate-forming) | Citrate ⇌ H2O + cis-Aconitate | cytosol | 4.2.1.3, 4.2.1.4 | EABAIN_03350 | -
isocitrate hydro-lyase (cis-aconitate-forming) | D-threo-Isocitric acid ⇌ H2O + cis-Aconitate | cytosol | 4.2.1.3, 4.2.1.4 | EABAIN_03350 | -
isocitrate hydro-lyase (cis-aconitate-forming) | D-erythro-Isocitric acid ⇌ H2O + cis-Aconitate | cytosol | 4.2.1.3, 4.2.1.4 | EABAIN_03350 | -
citrate hydroxymutase | Citrate ⇌ D-threo-Isocitric acid | cytosol | 4.2.1.3, 4.2.1.4 | EABAIN_03350 | -
Isocitrate:NADP+ oxidoreductase (decarboxylating) | NADP + D-threo-Isocitric acid → CO2 + 2-Oxoglutarate + NADPH | cytosol | 1.1.1.42 | EABAIN_03355 | -
citrate hydroxymutase | Citrate ⇌ D-erythro-Isocitric acid | cytosol | 4.2.1.3, 4.2.1.4 | EABAIN_03350 | -
Isocitrate:NADP+ oxidoreductase (decarboxylating) | NADP + D-erythro-Isocitric acid → CO2 + 2-Oxoglutarate + NADPH | cytosol | 1.1.1.42 | EABAIN_03355 | -
(S)-malate hydro-lyase (fumarate-forming) | L-Malate ⇌ H2O + Fumarate | cytosol | 4.2.1.2 | - | -
fumarate reductase | Fumarate + Menaquinol 8 → Succinate + Menaquinone 8 | cytosol | 1.3.5.1 | (EABAIN_02060 or EABAIN_06650 or EABAIN_06655) and EABAIN_06000 | -
fumarate reductase complex (i.e. FRD, involved in anaerobic respiration, repressed in aerobic respiration) | Succinate + Ubiquinone-8 → Fumarate + Ubiquinol-8 | cytosol | 1.3.5.1 | - | -
fumarate reductase | Fumarate + 2-Demethylmenaquinol 8 → Succinate + 2-Demethylmenaquinone 8 | cytosol | 1.3.5.1 | (EABAIN_02060 or EABAIN_06650 or EABAIN_06655) and EABAIN_06000 | -
Succinic dehydrogenase | Succinate + Ubiquinone-6 → Fumarate + Ubiquinol-6 | cytosol | 1.3.5.1 | - | -
succinate dehydrogenase (menaquinol 7:0 proton) | Fumarate [cytosol] + mql7 [extracellular space] ⇌ Succinate [cytosol] + Menaquinone 7 [extracellular space] | several | 1.3.5.1 | (EABAIN_02060 or EABAIN_06650 or EABAIN_06655) and EABAIN_06000 | -
succinate dehydrogenase (methylmenaquinol 7: 0proton) | Fumarate [cytosol] + methymenaquinol 7 [extracellular space] → Succinate [cytosol] + methylmenaquinone 7 [extracellular space] | several | 1.3.5.1 | (EABAIN_02060 or EABAIN_06650 or EABAIN_06655) and EABAIN_06000 | -

Subsystem: TCA cycle VI (Helicobacter)